One subsystem of model_An gapfilled from CarveMe reactions (pramotec/GSMN_chlamy), a genome-scale metabolic model of an organism or community that the file does not name: 77 reactions.
The model file names no subsystems; reactions are grouped by the subsystem or pathway that their identifiers have in BiGG, VMH, KEGG or MetaCyc, so a group may be only a fragment of its pathway.

1. CDP-diacylglycerol synthetase (18:1(11Z)/16:0)
   CTP + 3 H+ + 1-(11Z)-octadecenoyl,2-hexadecanoyl-sn-glycerol 3-phosphate => CDP-1-(9Z)-octadecenoyl,2-hexadecanoyl-sn-glycerol + Diphosphate  (cytosol)

2. CDP-diacylglycerol: myo-inositol 3-phosphatidyltransferase (18:1(11Z)/16:0)
   CDP-1-(9Z)-octadecenoyl,2-hexadecanoyl-sn-glycerol + myo-Inositol => CMP + 2 H+ + 1-Phosphatidyl-D-myo-inositol (1-(11Z)-octadecenoyl,2-hexadecanoyl, 18:1(11Z)/16:0)  (cytosol)

3. phosphatidylglycerolphosphate synthase (18:1(11Z)/16:0)
   CDP-1-(9Z)-octadecenoyl,2-hexadecanoyl-sn-glycerol + Glycerol 3-phosphate => CMP + Phosphatidylglycerophosphate (1-(11Z)-octadecenoyl,2-hexadecanoyl, 18:1(11Z)/16:0)  (cytosol)

4. phosphatidylglycerol phosphate phosphatase (18:1(11Z)/16:0)
   H2O + Phosphatidylglycerophosphate (1-(11Z)-octadecenoyl,2-hexadecanoyl, 18:1(11Z)/16:0) => 2 H+ + Phosphatidylglycerol (1-(11Z)-octadecenoyl,2-hexadecanoyl, 18:1(11Z)/16:0) + Phosphate  (cytosol)

5. CDP-diacylglycerol synthetase (18:1(11Z)/16:0), chloroplast
   CTP + 2 H+ + 1-(11Z)-octadecenoyl,2-hexadecanoyl-sn-glycerol 3-phosphate => CDP-1-(9Z)-octadecenoyl,2-hexadecanoyl-sn-glycerol + Diphosphate  (chloroplast)

6. phosphatidylglycerolphosphate synthase (18:1(11Z)/16:0), chloroplast
   CDP-1-(9Z)-octadecenoyl,2-hexadecanoyl-sn-glycerol + Glycerol 3-phosphate => CMP + Phosphatidylglycerophosphate (1-(11Z)-octadecenoyl,2-hexadecanoyl, 18:1(11Z)/16:0)  (chloroplast)

7. phosphatidylglycerol phosphate phosphatase (18:1(11Z)/16:0), chloroplast
   H2O + Phosphatidylglycerophosphate (1-(11Z)-octadecenoyl,2-hexadecanoyl, 18:1(11Z)/16:0) => 2 H+ + Phosphatidylglycerol (1-(11Z)-octadecenoyl,2-hexadecanoyl, 18:1(11Z)/16:0) + Phosphate  (chloroplast)

8. phosphatidylglycerol palmitate-delta3t-desaturase (18:1(11Z)/16:1(3E))
   Oxidized ferredoxin + 4 NADPH + O2 + Phosphatidylglycerol (1-(11Z)-octadecenoyl,2-hexadecanoyl, 18:1(11Z)/16:0) => Reduced ferredoxin + 2 H2O + 4 NADP+ + Phosphatidylglycerol (1-(11Z)-octadecenoyl,2-(3E)-hexadecenoyl, 18:1(11Z)/16:1(3E))  (chloroplast)

9. CDP-diacylglycerol synthetase (18:1(9Z)/16:0)
   CTP + 3 H+ + 1-(9Z)-octadecenoyl,2-hexadecanoyl-sn-glycerol 3-phosphate => CDP-1-(11Z)-octadecenoyl,2-hexadecanoyl-sn-glycerol + Diphosphate  (cytosol)

10. CDP-diacylglycerol: myo-inositol 3-phosphatidyltransferase (18:1(9Z)/16:0)
   CDP-1-(11Z)-octadecenoyl,2-hexadecanoyl-sn-glycerol + myo-Inositol => CMP + 2 H+ + 1-Phosphatidyl-D-myo-inositol (1-(9Z)-octadecenoyl,2-hexadecanoyl, 18:1(9Z)/16:0)  (cytosol)

11. phosphatidylglycerolphosphate synthase (18:1(9Z)/16:0)
   CDP-1-(11Z)-octadecenoyl,2-hexadecanoyl-sn-glycerol + Glycerol 3-phosphate => CMP + Phosphatidylglycerophosphate (1-(9Z)-octadecenoyl,2-hexadecanoyl, 18:1(9Z)/16:0)  (cytosol)

12. phosphatidylglycerol phosphate phosphatase (18:1(9Z)/16:0)
   H2O + Phosphatidylglycerophosphate (1-(9Z)-octadecenoyl,2-hexadecanoyl, 18:1(9Z)/16:0) => 2 H+ + Phosphatidylglycerol (1-(9Z)-octadecenoyl,2-hexadecanoyl, 18:1(9Z)/16:0) + Phosphate  (cytosol)

13. CDP-diacylglycerol synthetase (18:1(9Z)/16:0), chloroplast
   CTP + 2 H+ + 1-(9Z)-octadecenoyl,2-hexadecanoyl-sn-glycerol 3-phosphate => CDP-1-(11Z)-octadecenoyl,2-hexadecanoyl-sn-glycerol + Diphosphate  (chloroplast)

14. phosphatidylglycerolphosphate synthase (18:1(9Z)/16:0), chloroplast
   CDP-1-(11Z)-octadecenoyl,2-hexadecanoyl-sn-glycerol + Glycerol 3-phosphate => CMP + Phosphatidylglycerophosphate (1-(9Z)-octadecenoyl,2-hexadecanoyl, 18:1(9Z)/16:0)  (chloroplast)

15. phosphatidylglycerol phosphate phosphatase (18:1(9Z)/16:0), chloroplast
   H2O + Phosphatidylglycerophosphate (1-(9Z)-octadecenoyl,2-hexadecanoyl, 18:1(9Z)/16:0) => 2 H+ + Phosphatidylglycerol (1-(9Z)-octadecenoyl,2-hexadecanoyl, 18:1(9Z)/16:0) + Phosphate  (chloroplast)

16. phosphatidylglycerol palmitate-delta3t-desaturase (18:1(9Z)/16:1(3E))
   Oxidized ferredoxin + 4 NADPH + O2 + Phosphatidylglycerol (1-(9Z)-octadecenoyl,2-hexadecanoyl, 18:1(9Z)/16:0) => Reduced ferredoxin + 2 H2O + 4 NADP+ + Phosphatidylglycerol (1-(9Z)-octadecenoyl,2-(3E)-hexadecenoyl, 18:1(9Z)/16:1(3E))  (chloroplast)

17. omega-6 desaturase (18:2(9Z,12Z)/16:0) (PG)
   Oxidized ferredoxin + 4 NADPH + O2 + Phosphatidylglycerol (1-(9Z)-octadecenoyl,2-hexadecanoyl, 18:1(9Z)/16:0) => Reduced ferredoxin + 2 H2O + 4 NADP+ + Phosphatidylglycerol (1-(9Z,12Z)-octadecadienoyl,2-hexadecanoyl, 18:2(9Z,12Z)/16:0)  (chloroplast)

18. phosphatidylglycerol palmitate-delta3t-desaturase (18:2(9Z,12Z)/16:1(3E))
   Oxidized ferredoxin + 4 NADPH + O2 + Phosphatidylglycerol (1-(9Z,12Z)-octadecadienoyl,2-hexadecanoyl, 18:2(9Z,12Z)/16:0) => Reduced ferredoxin + 2 H2O + 4 NADP+ + Phosphatidylglycerol (1-(9Z,12Z)-octadecadienoyl,2-(3E)-hexadecenoyl, 18:2(9Z,12Z)/16:1(3E))  (chloroplast)

19. omega-3 desaturase (18:3(9Z,12Z,15Z)/16:0) (PG)
   Oxidized ferredoxin + 4 NADPH + O2 + Phosphatidylglycerol (1-(9Z,12Z)-octadecadienoyl,2-hexadecanoyl, 18:2(9Z,12Z)/16:0) => Reduced ferredoxin + 2 H2O + 4 NADP+ + Phosphatidylglycerol (1-(9Z,12Z,15Z)-octadecatrienoyl,2-hexadecanoyl, 18:3(9Z,12Z,15Z)/16:0)  (chloroplast)

20. phosphatidylglycerol palmitate-delta3t-desaturase (18:3(9Z,12Z,15Z)/16:1(3E))
   Oxidized ferredoxin + 4 NADPH + O2 + Phosphatidylglycerol (1-(9Z,12Z,15Z)-octadecatrienoyl,2-hexadecanoyl, 18:3(9Z,12Z,15Z)/16:0) => Reduced ferredoxin + 2 H2O + 4 NADP+ + Phosphatidylglycerol (1-(9Z,12Z,15Z)-octadecatrienoyl,2-(3E)-hexadecenoyl, 18:3(9Z,12Z,15Z)/16:1(3E))  (chloroplast)

21. glycerol-3-phosphate dehydrogenase (NAD), EC 1.1.1.8, 1.1.1.94
   Dihydroxyacetone phosphate + H+ + NADH <=> Glycerol 3-phosphate + NAD+  (chloroplast)

22. serine decarboxylase, EC 4.1.1
   H+ + L-Serine => CO2 + Ethanolamine  (cytosol)

23. ethanolamine kinase, EC 2.7.1.82
   ATP + Ethanolamine => ADP + Ethanolamine phosphate + H+  (cytosol)

24. CTP: phosphatidylethanolamine cytidylyltransferase, EC 2.7.7.14
   CTP + Ethanolamine phosphate + H+ => CDPethanolamine + Diphosphate  (cytosol)

25. CDP-ethanolamine: diacylglycerol ethanolamine phosphotransferase (18:0/18:1(9Z))
   1,2-Diacyl-sn-glycerol (1-octadecanoyl,2-(9Z)-octadecenoyl, 18:0/18:1(9Z)) + CDPethanolamine => CMP + H+ + phosphatidylethanolamine (18:0/18:1(9Z))  (cytosol)

26. phospholipase A2 (18:0/18:1(9Z))
   H2O + phosphatidylethanolamine (18:0/18:1(9Z)) => 1-Acyl-sn-glycero-3-phosphoethanolamine (18:0) + H+ + octadecenoate (18:1(9Z))  (cytosol)

27. 1-acylglycerophosphoethanolamine O-acyltransferase (18:0/18:1(9Z))
   1-Acyl-sn-glycero-3-phosphoethanolamine (18:0) + (9Z)-octadecenoyl-coa => CoA + phosphatidylethanolamine (18:0/18:1(9Z))  (cytosol)

28. phospholipase D (18:0/18:1(9Z))
   H2O + phosphatidylethanolamine (18:0/18:1(9Z)) => Ethanolamine + H+ + 1-octadecanoyl,2-(9Z)-octadecenoyl-sn-glycerol 3-phosphate  (cytosol)

29. 1-acylglycerophosphoethanolamine O-acyltransferase (18:0/18:2(9Z,12Z))
   1-Acyl-sn-glycero-3-phosphoethanolamine (18:0) + linoleic coenzyme A => CoA + phosphatidylethanolamine (18:0/18:2(9Z,12Z))  (cytosol)

30. phospholipase A2 (18:0/18:2(9Z,12Z))
   H2O + phosphatidylethanolamine (18:0/18:2(9Z,12Z)) => 1-Acyl-sn-glycero-3-phosphoethanolamine (18:0) + H+ + linoleic acid (all cis C18:2) n-6  (cytosol)

31. 1-acylglycerophosphoethanolamine O-acyltransferase (18:0/18:3(5Z,12Z,15Z))
   1-Acyl-sn-glycero-3-phosphoethanolamine (18:0) + pinolenyl-coa => CoA + phosphatidylethanolamine (18:0/18:3(5Z,9Z,12Z))  (cytosol)

32. phospholipase A2 (18:0/18:3(5Z,12Z,15Z))
   H2O + phosphatidylethanolamine (18:0/18:3(5Z,9Z,12Z)) => 1-Acyl-sn-glycero-3-phosphoethanolamine (18:0) + H+ + pinolenic acid (18:3(5Z,9Z,12Z))  (cytosol)

33. 1-acylglycerophosphoethanolamine O-acyltransferase (18:0/18:4(5Z,9Z,12Z,15Z))
   1-Acyl-sn-glycero-3-phosphoethanolamine (18:0) + coniferonyl-coa => CoA + phosphatidylethanolamine (18:0/18:4(5Z,9Z,12Z,15Z))  (cytosol)

34. phospholipase A2 (18:0/18:4(5Z,9Z,12Z,15Z))
   H2O + phosphatidylethanolamine (18:0/18:4(5Z,9Z,12Z,15Z)) => 1-Acyl-sn-glycero-3-phosphoethanolamine (18:0) + coniferonic acid (18:4(5Z,9Z,12Z,15Z))  (cytosol)

35. lysophospholipase (18:0)
   1-Acyl-sn-glycero-3-phosphoethanolamine (18:0) + H2O => sn-Glycero-3-phosphoethanolamine + H+ + octadecanoate (n-C18:0)  (cytosol)

36. glycerophosphodiester phosphodiesterase, EC 3.1.4.2, 3.1.4.46
   sn-Glycero-3-phosphoethanolamine + H2O => Ethanolamine + Glycerol 3-phosphate + H+  (cytosol)

37. glycerol-3-phosphate: acyl-coa acyltransferase (16:0), EC 2.3.1.15
   Glycerol 3-phosphate + Palmitoyl-CoA (n-C16:0CoA) => 1-hexadecanoyl-sn-glycerol 3-phosphate + CoA  (cytosol)

38. glycerol-3-phosphate: acyl-coa acyltransferase (18:0), EC 2.3.1.15
   Glycerol 3-phosphate + octadecanoyl-coa => 1-octadecanoyl-sn-glycerol 3-phosphate + CoA  (cytosol)

39. glycerol-3-phosphate: acyl-coa acyltransferase (18:1(11Z)), EC 2.3.1.15
   Glycerol 3-phosphate + (11Z)-octadecenoyl-coa => 1-octadec-11-enoyl-sn-glycerol 3-phosphate + CoA  (cytosol)

40. Glycerol 3 phosphate dehydrogenase  NAD, EC 1.1.1.8, 1.1.1.94
   Dihydroxyacetone phosphate + H+ + NADH <=> Glycerol 3-phosphate + NAD+  (cytosol)

41. phospholipase D (18:0/18:4(5Z,9Z,12Z,15Z))
   H2O + phosphatidylethanolamine (18:0/18:4(5Z,9Z,12Z,15Z)) => Ethanolamine + H+ + 1-octadecanoyl,2-(5Z,9Z,12Z,15Z)-octadecatetraenoyl-sn-glycerol 3-phosphate  (cytosol)

42. phospholipase D (18:0/18:3(5Z,12Z,15Z))
   H2O + phosphatidylethanolamine (18:0/18:3(5Z,9Z,12Z)) => Ethanolamine + H+ + 1-octadecanoyl,2-(5Z,9Z,12Z)-octadecatrienoyl-sn-glycerol 3-phosphate  (cytosol)

43. phospholipase D (18:0/18:2(9Z,12Z))
   H2O + phosphatidylethanolamine (18:0/18:2(9Z,12Z)) => Ethanolamine + H+ + 1-octadecanoyl,2-(9Z,12Z)-octadecadienoyl-sn-glycerol 3-phosphate  (cytosol)

44. CDP-ethanolamine: diacylglycerol ethanolamine phosphotransferase (18:1(11Z)/18:1(9Z))
   1,2-Diacyl-sn-glycerol (1-(11Z)-octadecenoyl,2-(9Z)-octadecenoyl, 18:1(11Z)/18:1(9Z)) + CDPethanolamine => CMP + H+ + phosphatidylethanolamine (18:1(11Z)/18:1(9Z))  (cytosol)

45. phospholipase A2 (18:1(11Z)/18:1(9Z))
   H2O + phosphatidylethanolamine (18:1(11Z)/18:1(9Z)) => 1-Acyl-sn-glycero-3-phosphoethanolamine (18:1(11Z)) + H+ + octadecenoate (18:1(9Z))  (cytosol)

46. 1-acylglycerophosphoethanolamine O-acyltransferase (18:1(11Z)/18:1(9Z))
   1-Acyl-sn-glycero-3-phosphoethanolamine (18:1(11Z)) + (9Z)-octadecenoyl-coa => CoA + phosphatidylethanolamine (18:1(11Z)/18:1(9Z))  (cytosol)

47. phospholipase D (18:1(11Z)/18:1(9Z))
   H2O + phosphatidylethanolamine (18:1(11Z)/18:1(9Z)) => Ethanolamine + H+ + 1-(11Z)-octadecenoyl,2-(9Z)-octadecenoyl-sn-glycerol 3-phosphate  (cytosol)

48. 1-acylglycerophosphoethanolamine O-acyltransferase (18:1(11Z)/18:2(9Z,12Z))
   1-Acyl-sn-glycero-3-phosphoethanolamine (18:1(11Z)) + linoleic coenzyme A => CoA + phosphatidylethanolamine (18:1(11Z)/18:2(9Z,12Z))  (cytosol)

49. phospholipase A2 (18:1(11Z)/18:2(9Z,12Z))
   H2O + phosphatidylethanolamine (18:1(11Z)/18:2(9Z,12Z)) => 1-Acyl-sn-glycero-3-phosphoethanolamine (18:1(11Z)) + H+ + linoleic acid (all cis C18:2) n-6  (cytosol)

50. 1-acylglycerophosphoethanolamine O-acyltransferase (18:1(11Z)/18:3(5Z,12Z,15Z))
   1-Acyl-sn-glycero-3-phosphoethanolamine (18:1(11Z)) + pinolenyl-coa => CoA + phosphatidylethanolamine (18:1(11Z)/18:3(5Z,9Z,12Z))  (cytosol)

51. phospholipase A2 (18:1(11Z)/18:3(5Z,12Z,15Z))
   H2O + phosphatidylethanolamine (18:1(11Z)/18:3(5Z,9Z,12Z)) => 1-Acyl-sn-glycero-3-phosphoethanolamine (18:1(11Z)) + H+ + pinolenic acid (18:3(5Z,9Z,12Z))  (cytosol)

52. 1-acylglycerophosphoethanolamine O-acyltransferase (18:1(11Z)/18:4(5Z,9Z,12Z,15Z))
   1-Acyl-sn-glycero-3-phosphoethanolamine (18:1(11Z)) + coniferonyl-coa => CoA + phosphatidylethanolamine (18:1(11Z)/18:4(5Z,9Z,12Z,15Z))  (cytosol)

53. phospholipase A2 (18:1(11Z)/18:4(5Z,9Z,12Z,15Z))
   H2O + phosphatidylethanolamine (18:1(11Z)/18:4(5Z,9Z,12Z,15Z)) => 1-Acyl-sn-glycero-3-phosphoethanolamine (18:1(11Z)) + coniferonic acid (18:4(5Z,9Z,12Z,15Z))  (cytosol)

54. lysophospholipase (18:1(11Z))
   1-Acyl-sn-glycero-3-phosphoethanolamine (18:1(11Z)) + H2O => sn-Glycero-3-phosphoethanolamine + H+ + octadecenoate (18:1(11Z))  (cytosol)

55. phospholipase D (18:1(11Z)/18:4(5Z,9Z,12Z,15Z))
   H2O + phosphatidylethanolamine (18:1(11Z)/18:4(5Z,9Z,12Z,15Z)) => Ethanolamine + H+ + 1-(11Z)-octadecenoyl,2-(5Z,9Z,12Z,15Z)-octadecatetraenoyl-sn-glycerol 3-phosphate  (cytosol)

56. phospholipase D (18:1(11Z)/18:3(5Z,12Z,15Z))
   H2O + phosphatidylethanolamine (18:1(11Z)/18:3(5Z,9Z,12Z)) => Ethanolamine + H+ + 1-(11Z)-octadecenoyl,2-(5Z,9Z,12Z)-octadecatrienoyl-sn-glycerol 3-phosphate  (cytosol)

57. phospholipase D (18:1(11Z)/18:2(9Z,12Z))
   H2O + phosphatidylethanolamine (18:1(11Z)/18:2(9Z,12Z)) => Ethanolamine + H+ + 1-(11Z)-octadecenoyl,2-(9Z,12Z)-octadecadienoyl-sn-glycerol 3-phosphate  (cytosol)

58. CDP-ethanolamine: diacylglycerol ethanolamine phosphotransferase (18:1(9Z)/18:1(9Z))
   1,2-Diacyl-sn-glycerol (1,2-di-(9Z)-octadecenoyl, 18:1(9Z)/18:1(9Z)) + CDPethanolamine => CMP + H+ + phosphatidylethanolamine (18:1(9Z)/18:1(9Z))  (cytosol)

59. phospholipase A2 (18:1(9Z)/18:1(9Z))
   H2O + phosphatidylethanolamine (18:1(9Z)/18:1(9Z)) => 1-Acyl-sn-glycero-3-phosphoethanolamine (18:1(9Z)) + H+ + octadecenoate (18:1(9Z))  (cytosol)

60. 1-acylglycerophosphoethanolamine O-acyltransferase (18:1(9Z)/18:1(9Z))
   1-Acyl-sn-glycero-3-phosphoethanolamine (18:1(9Z)) + (9Z)-octadecenoyl-coa => CoA + phosphatidylethanolamine (18:1(9Z)/18:1(9Z))  (cytosol)

61. phospholipase D (18:1(9Z)/18:1(9Z))
   H2O + phosphatidylethanolamine (18:1(9Z)/18:1(9Z)) => Ethanolamine + H+ + 1,2-di-(9Z)-octadecenoyl-sn-glycerol 3-phosphate  (cytosol)

62. 1-acylglycerophosphoethanolamine O-acyltransferase (18:1(9Z)/18:2(9Z,12Z))
   1-Acyl-sn-glycero-3-phosphoethanolamine (18:1(9Z)) + linoleic coenzyme A => CoA + phosphatidylethanolamine (18:1(9Z)/18:2(9Z,12Z))  (cytosol)

63. phospholipase A2 (18:1(9Z)/18:2(9Z,12Z))
   H2O + phosphatidylethanolamine (18:1(9Z)/18:2(9Z,12Z)) => 1-Acyl-sn-glycero-3-phosphoethanolamine (18:1(9Z)) + H+ + linoleic acid (all cis C18:2) n-6  (cytosol)

64. 1-acylglycerophosphoethanolamine O-acyltransferase (18:1(9Z)/18:3(5Z,12Z,15Z))
   1-Acyl-sn-glycero-3-phosphoethanolamine (18:1(9Z)) + pinolenyl-coa => CoA + phosphatidylethanolamine (18:1(9Z)/18:3(5Z,9Z,12Z))  (cytosol)

65. phospholipase A2 (18:1(9Z)/18:3(5Z,12Z,15Z))
   H2O + phosphatidylethanolamine (18:1(9Z)/18:3(5Z,9Z,12Z)) => 1-Acyl-sn-glycero-3-phosphoethanolamine (18:1(9Z)) + H+ + pinolenic acid (18:3(5Z,9Z,12Z))  (cytosol)

66. 1-acylglycerophosphoethanolamine O-acyltransferase (18:1(9Z)/18:4(5Z,9Z,12Z,15Z))
   1-Acyl-sn-glycero-3-phosphoethanolamine (18:1(9Z)) + coniferonyl-coa => CoA + phosphatidylethanolamine (18:1(9Z)/18:4(5Z,9Z,12Z,15Z))  (cytosol)

67. phospholipase A2 (18:1(9Z)/18:4(5Z,9Z,12Z,15Z))
   H2O + phosphatidylethanolamine (18:1(9Z)/18:4(5Z,9Z,12Z,15Z)) => 1-Acyl-sn-glycero-3-phosphoethanolamine (18:1(9Z)) + coniferonic acid (18:4(5Z,9Z,12Z,15Z))  (cytosol)

68. lysophospholipase (18:1(9Z))
   1-Acyl-sn-glycero-3-phosphoethanolamine (18:1(9Z)) + H2O => sn-Glycero-3-phosphoethanolamine + H+ + octadecenoate (18:1(9Z))  (cytosol)

69. phospholipase D (18:1(9Z)/18:4(5Z,9Z,12Z,15Z))
   H2O + phosphatidylethanolamine (18:1(9Z)/18:4(5Z,9Z,12Z,15Z)) => Ethanolamine + H+ + 1-(9Z)-octadecenoyl,2-(5Z,9Z,12Z,15Z)-octadecatetraenoyl-sn-glycerol 3-phosphate  (cytosol)

70. phospholipase D (18:1(9Z)/18:3(5Z,12Z,15Z))
   H2O + phosphatidylethanolamine (18:1(9Z)/18:3(5Z,9Z,12Z)) => Ethanolamine + H+ + 1-(9Z)-octadecenoyl,2-(5Z,9Z,12Z)-octadecatrienoyl-sn-glycerol 3-phosphate  (cytosol)

71. phospholipase D (18:1(9Z)/18:2(9Z,12Z))
   H2O + phosphatidylethanolamine (18:1(9Z)/18:2(9Z,12Z)) => Ethanolamine + H+ + 1-(9Z)-octadecenoyl,2-(9Z,12Z)-octadecadienoyl-sn-glycerol 3-phosphate  (cytosol)

72. 1-acylglycerophosphoethanolamine O-acyltransferase (18:2(9Z,12Z)/18:3(5Z,12Z,15Z))
   1-Acyl-sn-glycero-3-phosphoethanolamine (18:2(9Z,12Z)) + pinolenyl-coa => CoA + phosphatidylethanolamine (18:2(9Z,12Z)/18:3(5Z,9Z,12Z))  (cytosol)

73. phospholipase A2 (18:2(9Z,12Z)/18:3(5Z,12Z,15Z))
   H2O + phosphatidylethanolamine (18:2(9Z,12Z)/18:3(5Z,9Z,12Z)) => 1-Acyl-sn-glycero-3-phosphoethanolamine (18:2(9Z,12Z)) + H+ + pinolenic acid (18:3(5Z,9Z,12Z))  (cytosol)

74. lysophospholipase (18:2(9Z,12Z))
   1-Acyl-sn-glycero-3-phosphoethanolamine (18:2(9Z,12Z)) + H2O => sn-Glycero-3-phosphoethanolamine + H+ + linoleic acid (all cis C18:2) n-6  (cytosol)

75. phospholipase D (18:2(9Z,12Z)/18:3(5Z,12Z,15Z))
   H2O + phosphatidylethanolamine (18:2(9Z,12Z)/18:3(5Z,9Z,12Z)) => Ethanolamine + H+ + 1-(9Z,12Z)-octadecadienoyl,2-(5Z,9Z,12Z)-octadecatrienoyl-sn-glycerol 3-phosphate  (cytosol)

76. diacylglycerol kinase (18:1(11Z)/18:1(11Z))
   1,2-Diacyl-sn-glycerol (1,2-di-(11Z)-octadecenoyl, 18:1(11Z)/18:1(11Z)) + ATP => ADP + H+ + 1-(11Z)-octadecenoyl,2-(11Z)-octadecenoyl-sn-glycerol 3-phosphate  (cytosol)

77. phosphatidate phosphatase (18:1(11Z)/18:1(11Z))
   H2O + 1-(11Z)-octadecenoyl,2-(11Z)-octadecenoyl-sn-glycerol 3-phosphate => 1,2-Diacyl-sn-glycerol (1,2-di-(11Z)-octadecenoyl, 18:1(11Z)/18:1(11Z)) + Phosphate  (cytosol)

Subsystem: Glycerophospholipid metabolism